Membrane Lipid Metabolism in Lactobacillus versmoldensis DSM 14857 KCTC 3814
Subsystem of EMBL GEMs Lactobacillus versmoldensis DSM 14857 KCTC 3814, a genome-scale metabolic model of Lactobacillus versmoldensis DSM 14857 KCTC 3814. It holds 34 reactions and 4 genes.
The model file names no subsystems; reactions are grouped by the subsystem or pathway that their identifiers have in BiGG, VMH, KEGG or MetaCyc, so a group may be only a fragment of its pathway.

- Butanoyl-CoA + Flavin adenine dinucleotide oxidized <=> Crotonoyl-CoA + Flavin adenine dinucleotide reduced in the cytosol. Acyl-CoA dehydrogenase (butanoyl-CoA) (EC 1.3.99.3), encoded by WP_010625552.1.
- (S)-3-Hydroxybutanoyl-CoA <=> Crotonoyl-CoA + H2O in the cytosol. 3-hydroxyacyl-CoA dehydratase (3-hydroxybutanoyl-CoA) (EC 4.2.1.55), encoded by WP_010624123.1.
- Flavin adenine dinucleotide oxidized + Hexanoyl-CoA (n-C6:0CoA) <=> Flavin adenine dinucleotide reduced + Trans-Hex-2-enoyl-CoA in the cytosol. Acyl-CoA dehydrogenase (hexanoyl-CoA) (EC 1.3.99.3), encoded by WP_010625552.1.
- (S)-3-Hydroxyhexanoyl-CoA <=> H2O + Trans-Hex-2-enoyl-CoA in the cytosol. 3-hydroxyacyl-CoA dehydratase (3-hydroxyhexanoyl-CoA) (EC 4.2.1.74), encoded by WP_010624123.1.
- Tetradecenoyl-CoA (n-C14:1CoA) <=> Trans-Tetradec-2-enoyl-CoA in the cytosol. 3-cis-2-trans-enoyl-CoA isomerase (EC 5.3.3.8), encoded by WP_010624123.1.
- (S)-3-Hydroxytetradecanoyl-CoA <=> H2O + Trans-Tetradec-2-enoyl-CoA in the cytosol. 3-hydroxyacyl-CoA dehydratase (3-hydroxytetradecanoyl-CoA) (EC 4.2.1.74), encoded by WP_010624123.1.
- Hexadecenoyl-CoA (n-C16:1CoA) <=> Trans-Hexadec-2-enoyl-CoA in the cytosol. 3-cis-2-trans-enoyl-CoA isomerase (EC 5.3.3.8), encoded by WP_010624123.1.
- (S)-3-Hydroxyhexadecanoyl-CoA <=> H2O + Trans-Hexadec-2-enoyl-CoA in the cytosol. 3-hydroxyacyl-CoA dehydratase (3-hydroxyhexadecanoyl-CoA) (EC 4.2.1.74), encoded by WP_010624123.1.
- Octadecenoyl-CoA (n-C18:1CoA) <=> Trans-Octadec-2-enoyl-CoA in the cytosol. 3-cis-2-trans-enoyl-CoA isomerase (EC 5.3.3.8), encoded by WP_010624123.1.
- (S)-3-Hydroxyoctadecanoyl-CoA <=> H2O + Trans-Octadec-2-enoyl-CoA in the cytosol. 3-hydroxyacyl-CoA dehydratase (3-hydroxyoctadecanoyl-CoA) (EC 4.2.1.134), encoded by WP_010624123.1.
- 2 Acetyl-CoA <=> Acetoacetyl-CoA + Coenzyme A in the cytosol. Acetyl-CoA C-acetyltransferase (EC 2.3.1.9), encoded by WP_010624352.1.
- Acetoacetyl-CoA + H+ + Nicotinamide adenine dinucleotide - reduced <=> (S)-3-Hydroxybutanoyl-CoA + Nicotinamide adenine dinucleotide in the cytosol. 3-hydroxyacyl-CoA dehydrogenase (acetoacetyl-CoA) (EC 1.1.1.35), encoded by WP_010624123.1.
- (S)-3-Hydroxybutanoyl-CoA + Nicotinamide adenine dinucleotide => Acetoacetyl-CoA + H+ + Nicotinamide adenine dinucleotide - reduced in the cytosol. 3-hydroxyacyl-CoA dehydrogenase (acetoacetyl-CoA) (EC 1.1.1.35), encoded by WP_010624123.1.
- Acetyl-CoA + Butanoyl-CoA <=> 3-Oxohexanoyl-CoA + Coenzyme A in the cytosol. Acetyl-CoA C-acyltransferase (butanoyl-CoA) (r) (EC 2.3.1.9), encoded by WP_010624352.1.
- 3-Oxohexanoyl-CoA + H+ + Nicotinamide adenine dinucleotide - reduced <=> (S)-3-Hydroxyhexanoyl-CoA + Nicotinamide adenine dinucleotide in the cytosol. 3-hydroxyacyl-CoA dehydrogenase (3-oxohexanoyl-CoA) (EC 1.1.1.35), encoded by WP_010624123.1.
- (S)-3-Hydroxyhexanoyl-CoA + Nicotinamide adenine dinucleotide => 3-Oxohexanoyl-CoA + H+ + Nicotinamide adenine dinucleotide - reduced in the cytosol. 3-hydroxyacyl-CoA dehydrogenase (3-oxohexanoyl-CoA) (EC 1.1.1.35), encoded by WP_010624123.1.
- 3-Oxooctadecanoyl-CoA + Coenzyme A <=> Acetyl-CoA + Palmitoyl-CoA (n-C16:0CoA) in the cytosol. Acetyl-CoA acyltransferase (hexadecanoyl-CoA), (r), no gene assigned.
- Acetyl-CoA + ATP + Bicarbonate => ADP + H+ + Malonyl-CoA + Phosphate in the cytosol. Acetyl-CoA carboxylase (EC 6.4.1.2), no gene assigned.
- Acyl carrier protein + Malonyl-CoA <=> Coenzyme A + Malonyl-[acyl-carrier protein] in the cytosol. Malonyl-CoA-ACP transacylase (EC 2.3.1.86), encoded by WP_029508150.1.
- Acetoacetyl-ACP + 14 H+ + 4 Malonyl-[acyl-carrier protein] + 10 Nicotinamide adenine dinucleotide phosphate - reduced => 4 Acyl carrier protein + 4 CO2 + Dodecanoyl-ACP (n-C12:0ACP) + 5 H2O + 10 Nicotinamide adenine dinucleotide phosphate in the cytosol. Fatty acid biosynthesis (n-C12:0), no gene assigned.
- Acetyl-CoA + H+ + Malonyl-[acyl-carrier protein] => Acetoacetyl-ACP + CO2 + Coenzyme A in the cytosol. Beta-ketoacyl-ACP synthase (2) (EC 2.3.1.180), no gene assigned.
- (S)-3-Hydroxydecanoyl-CoA <=> Trans-Dec-2-enoyl-CoA + H2O in the cytosol. 3-hydroxyacyl-CoA dehydratase (3-hydroxydecanoyl-CoA) (EC 4.2.1.74), encoded by WP_010624123.1.
- 3-Oxooctanoyl-CoA + H+ + Nicotinamide adenine dinucleotide - reduced <=> (S)-3-Hydroxyoctanoyl-CoA + Nicotinamide adenine dinucleotide in the cytosol. 3-hydroxyacyl-CoA dehydrogenase (3-oxooctanoyl-CoA) (EC 1.1.1.35), encoded by WP_010624123.1.
- (S)-3-Hydroxyoctanoyl-CoA + Nicotinamide adenine dinucleotide => 3-Oxooctanoyl-CoA + H+ + Nicotinamide adenine dinucleotide - reduced in the cytosol. 3-hydroxyacyl-CoA dehydrogenase (3-oxooctanoyl-CoA) (EC 1.1.1.35), encoded by WP_010624123.1.
- 3-Oxodecanoyl-CoA + H+ + Nicotinamide adenine dinucleotide - reduced <=> (S)-3-Hydroxydecanoyl-CoA + Nicotinamide adenine dinucleotide in the cytosol. 3-hydroxyacyl-CoA dehydrogenase (3-oxodecanoyl-CoA) (EC 1.1.1.35), encoded by WP_010624123.1.
- (S)-3-Hydroxydecanoyl-CoA + Nicotinamide adenine dinucleotide => 3-Oxodecanoyl-CoA + H+ + Nicotinamide adenine dinucleotide - reduced in the cytosol. 3-hydroxyacyl-CoA dehydrogenase (3-oxodecanoyl-CoA) (EC 1.1.1.35), encoded by WP_010624123.1.
- 3-Oxododecanoyl-CoA + H+ + Nicotinamide adenine dinucleotide - reduced <=> (S)-3-Hydroxydodecanoyl-CoA + Nicotinamide adenine dinucleotide in the cytosol. 3-hydroxyacyl-CoA dehydrogenase (3-oxododecanoyl-CoA) (EC 1.1.1.35), encoded by WP_010624123.1.
- (S)-3-Hydroxydodecanoyl-CoA + Nicotinamide adenine dinucleotide => 3-Oxododecanoyl-CoA + H+ + Nicotinamide adenine dinucleotide - reduced in the cytosol. 3-hydroxyacyl-CoA dehydrogenase (3-oxododecanoyl-CoA) (EC 1.1.1.35), encoded by WP_010624123.1.
- 3-Oxotetradecanoyl-CoA + H+ + Nicotinamide adenine dinucleotide - reduced <=> (S)-3-Hydroxytetradecanoyl-CoA + Nicotinamide adenine dinucleotide in the cytosol. 3-hydroxyacyl-CoA dehydrogenase (3-oxotetradecanoyl-CoA) (EC 1.1.1.35), encoded by WP_010624123.1.
- (S)-3-Hydroxytetradecanoyl-CoA + Nicotinamide adenine dinucleotide => 3-Oxotetradecanoyl-CoA + H+ + Nicotinamide adenine dinucleotide - reduced in the cytosol. 3-hydroxyacyl-CoA dehydrogenase (3-oxotetradecanoyl-CoA) (EC 1.1.1.35), encoded by WP_010624123.1.
- 3-Oxohexadecanoyl-CoA + H+ + Nicotinamide adenine dinucleotide - reduced <=> (S)-3-Hydroxyhexadecanoyl-CoA + Nicotinamide adenine dinucleotide in the cytosol. 3-hydroxyacyl-CoA dehydrogenase (3-oxohexadecanoyl-CoA) (EC 1.1.1.35), encoded by WP_010624123.1.
- (S)-3-Hydroxyhexadecanoyl-CoA + Nicotinamide adenine dinucleotide => 3-Oxohexadecanoyl-CoA + H+ + Nicotinamide adenine dinucleotide - reduced in the cytosol. 3-hydroxyacyl-CoA dehydrogenase (3-oxohexadecanoyl-CoA) (EC 1.1.1.35), encoded by WP_010624123.1.
- 3-Oxooctadecanoyl-CoA + H+ + Nicotinamide adenine dinucleotide - reduced <=> (S)-3-Hydroxyoctadecanoyl-CoA + Nicotinamide adenine dinucleotide in the cytosol. 3-hydroxyacyl-CoA dehydrogenase (3-oxooctadecanoyl-CoA), peroxisomal (EC 1.1.1.35), encoded by WP_010624123.1.
- (S)-3-Hydroxyoctadecanoyl-CoA + Nicotinamide adenine dinucleotide => 3-Oxooctadecanoyl-CoA + H+ + Nicotinamide adenine dinucleotide - reduced in the cytosol. 3-hydroxyacyl-CoA dehydrogenase (3-oxooctadecanoyl-CoA) (EC 1.1.1.35), encoded by WP_010624123.1.